Alginate biosynthesis in an organism or community that the file does not name
Subsystem of SRR9205608.asm1 (Gibbons-Lab/2021_microbiome_course_data), a genome-scale metabolic model of an organism or community that the file does not name. It holds 4 reactions and 2 genes.
The model file names no subsystems; reactions are grouped by the subsystem or pathway that their identifiers have in BiGG, VMH, KEGG or MetaCyc, so a group may be only a fragment of its pathway.

1. GDP mannose 6 dehydrogenase
   GDP-D-mannose + H2O + 2 NAD+ => GDP D mannuronate + 3 H+ + 2 NADH  (cytosol)
   Genes: k141_92_57

2. Prealginate biosynthesis from KT2440
   5 GDP D mannuronate [cytosol] + H2O [cytosol] => 5 GDP [cytosol] + 5 H+ [periplasm] + Prealginate KT2440 beta 1 4 linked copolymers of beta D mannuronic acid 5 units [periplasm]

3. O Acetylation of Alginate  5 units   acetyl coa dependent
   5 Acetyl-CoA [cytosol] + Prealginate KT2440 beta 1 4 linked copolymers of beta D mannuronic acid 5 units [periplasm] => Alginate 5 units of D mannuronate completelly acetylated [periplasm] + 5 CoA [cytosol]
   Genes: k141_79_15

4. Alginate secretion  AlgE dependent
   Alginate 5 units of D mannuronate completelly acetylated [periplasm] => Alginate 5 units of D mannuronate completelly acetylated [extracellular space]